# Sulfur relay system - Escherichia coli O18:K1 PMV-1 (ExPEC)
KEGG pathway ecoi04122
Organism: Escherichia coli O18:K1 PMV-1 (ExPEC) (Prokaryotes > Bacteria > Enterobacteria > Escherichia)
Genes are placed on KEGG's reference pathway by orthology. The organism may not use every step.
Class: Genetic Information Processing > Folding, sorting and degradation

Interactions and regulation (reference wiring, genes placed by orthology):
  iscS activates sseA.
  iscS activates tusA.
  tusA activates tusD.
  tusD activates tusC and tusE.
  tusE activates mnmA by binding.
  moaD binds moeB_1.
  moaD activates moaE.
  ynjE is linked to iscS (relation type not given).
  iscS activates moeB_1.
  tusB activates tusC.
  iscS activates thiI.
  thiI binds thiF.
  thiS activates thiF.

Genes:
  iscS (ECOPMV1_02715): Cysteine desulfurase [K04487; EC 2.8.1.7]
  sseA (ECOPMV1_02706): 3-mercaptopyruvate sulfurtransferase [K01011; EC 2.8.1.1, 2.8.1.2]
  tusA (ECOPMV1_03790): Sulfurtransferase TusA [K04085; EC 2.8.1.-]
  tusB (ECOPMV1_03654): tRNA 2-thiouridine synthesizing protein B [K07237]
  tusC (ECOPMV1_03655): tRNA 2-thiouridine synthesizing protein C [K07236]
  tusD (ECOPMV1_03656): Sulfurtransferase TusD [K07235; EC 2.8.1.-]
  tusE (ECOPMV1_00999): Sulfurtransferase TusE [K11179; EC 2.8.1.-]
  mnmA (ECOPMV1_01212): tRNA-specific 2-thiouridylase mnmA [K00566; EC 2.8.1.13]
  moaE (ECOPMV1_00788): Molybdopterin synthase catalytic subunit [K03635; EC 2.8.1.12]
  moaD (ECOPMV1_00787): Sulfur carrier protein moaD [K03636]
  ynjE (ECOPMV1_01855): Thiosulfate sulfurtransferase YnjE precursor [K21028; EC 2.8.1.11]
  moeB_1 (ECOPMV1_00828): Molybdopterin-synthase adenylyltransferase [K21029; EC 2.7.7.80]
  moaC (ECOPMV1_00786): Molybdenum cofactor biosynthesis protein C [K03637; EC 4.6.1.17]
  mog (ECOPMV1_00009): Molybdopterin adenylyltransferase [K03831; EC 2.7.7.75]
  moaB (ECOPMV1_00785): Molybdenum cofactor biosynthesis protein B [K03638; EC 2.7.7.75]
  thiI (ECOPMV1_00409): tRNA sulfurtransferase [K03151; EC 2.8.1.4]
  thiS (ECOPMV1_02798): Thiamine biosynthesis protein ThiS [K03154]
  thiF (ECOPMV1_02797): Sulfur carrier protein ThiS adenylyltransferase [K03148; EC 2.7.7.73]
